A KEGG organism pathway
Organism: Halorhabdus sp. SVX81 (Prokaryotes > Archaea > Methanobacteriota > Halorhabdus)
Projected from a reference pathway through KEGG orthologs, so not all of it need apply to this organism.

## Reactions
* 3-Ketoglutaryl-[acp] methyl ester => 3-Hydroxyglutaryl-[acp] methyl ester. 3-Ketoglutaryl-[acp] methyl ester + NADPH + H+ <=> 3-Hydroxyglutaryl-[acp] methyl ester + NADP+ (R10116, EC 1.1.1.100). Catalysed by 3-oxoacyl-[acyl-carrier protein] reductase: fabG (SVXHr_0602), fabG3 (SVXHr_1256), fabG12 (SVXHr_2886).
* 3-Ketopimeloyl-[acp] methyl ester => 3-Hydroxypimeloyl-[acp] methyl ester. 3-Ketopimeloyl-[acp] methyl ester + NADPH + H+ <=> 3-Hydroxypimeloyl-[acp] methyl ester + NADP+ (R10120, EC 1.1.1.100). Catalysed by 3-oxoacyl-[acyl-carrier protein] reductase: fabG, fabG3, fabG12.

The pathway described above: Biotin metabolism - Halorhabdus sp. SVX81
KEGG pathway hasv00780
Class: Metabolism > Metabolism of cofactors and vitamins
